Gut microbiome atlas model msp_1567: Aminoacyl-tRNA biosynthesis
Organism: Clostridium disporicum (metagenomic species pangenome msp_1567)
12 reactions.
The model file names no subsystems; reactions are grouped by the subsystem or pathway that their identifiers have in BiGG, VMH, KEGG or MetaCyc, so a group may be only a fragment of its pathway.

1. L-Tyrosine:tRNA(Tyr) ligase (AMP-forming) (rxn06280), EC 6.1.1.1
   ATP + H+ + L-Tyrosine + tRNA(Tyr) -> PPi + AMP + L-Tyrosyl-tRNA(Tyr)  (cytosol)

2. L-Cysteine:tRNA(Cys) ligase (AMP-forming) (rxn06435), EC 6.1.1.16
   ATP + H+ + L-Cysteine + tRNA(Cys) -> PPi + AMP + L-Cysteinyl-tRNA(Cys)  (cytosol)

3. L-Glutamine:tRNA(Gln) ligase (AMP-forming) (rxn06437), EC 6.1.1.18
   ATP + L-Glutamine + H+ + tRNA(Gln) -> PPi + AMP + Gln-tRNA(Gln)  (cytosol)

4. Glycine:tRNA(Gly) ligase (AMP-forming) (rxn06438), EC 6.1.1.14
   ATP + Glycine + H+ + tRNA(Gly) -> PPi + AMP + Glycyl-tRNA(Gly)  (cytosol)

5. L-Histidine:tRNA(His) ligase (AMP-forming) (rxn06439), EC 6.1.1.21
   ATP + H+ + L-Histidine + tRNA(His) -> PPi + AMP + L-Histidyl-tRNA(His)  (cytosol)

6. L-Isoleucine:tRNA(Ile) ligase (AMP-forming) (rxn06440), EC 6.1.1.5
   ATP + H+ + L-Isoleucine + tRNA(Ile) -> PPi + AMP + L-Isoleucyl-tRNA(Ile)  (cytosol)

7. L-Leucine:tRNA(Leu) ligase (AMP-forming) (rxn06441), EC 6.1.1.4
   ATP + H+ + L-Leucine + tRNA(Leu) -> PPi + AMP + L-Leucyl-tRNA  (cytosol)

8. L-Methionine:tRNAMet ligase (AMP-forming) (rxn06443), EC 6.1.1.10
   ATP + L-Methionine + H+ + tRNA(Met) -> PPi + AMP + L-Methionyl-tRNA  (cytosol)

9. L-Phenylalanine:tRNA(Ala) ligase (AMP-forming) (rxn06444), EC 6.1.1.20
   ATP + L-Phenylalanine + H+ + tRNA(Phe) -> PPi + AMP + L-Phenylalanyl-tRNA(Phe)  (cytosol)

10. L-Threonine:tRNA(Thr) ligase (AMP-forming) (rxn06447), EC 6.1.1.3
   ATP + L-Threonine + tRNA(Thr) -> PPi + AMP + L-Threonyl-tRNA(Thr)  (cytosol)

11. L-Valine:tRNAVal ligase (AMP-forming) (rxn06449), EC 6.1.1.9
   ATP + H+ + L-Valine + tRNA(Val) -> PPi + AMP + L-Valyl-tRNA(Val)  (cytosol)

12. L-Aspartate:tRNA(Asp) ligase (AMP-forming) (rxn06936), EC 6.1.1.12, 6.1.1.23
   ATP + L-Aspartate + H+ + tRNA(Asp) -> PPi + AMP + L-Aspartyl-tRNA(Asp)  (cytosol)